universal_model_io (krotlkpt/D_glgC_FBA): Alternate Carbon and Nitrogen source, Hydroxy proline metabolism
Organism: an organism or community that the file does not name
3 reactions.
The model file names no subsystems; reactions are grouped by the subsystem or pathway that their identifiers have in BiGG, VMH, KEGG or MetaCyc, so a group may be only a fragment of its pathway.

1. 4 hydroxyproline epimerase (4HPROE)
   Trans 4 Hydroxy L proline C5H9NO3 -> Cis 4 Hydroxy D proline  (cytosol)

2. Cis 4 hydroxy D proline oxidase (4HDPROO)
   Cis 4 Hydroxy D proline + 2 Ferricytochrome c C42H52FeN8O6S2 -> 1 pyrroline 4 hydroxy 2 carboxylate + 2 Ferrocytochrome c C42H53FeN8O6S2 + H+  (cytosol)

3. 1 Pyrroline 4 hydroxy 2 carboxylate aminohydrolase  decyclizing (1PY4h3cAH)
   1 pyrroline 4 hydroxy 2 carboxylate + H2O + H+ -> 2 5 Dioxopentanoate C5H5O4 + Ammonium  (cytosol)